Path2Models BMID000000142542: genome-scale metabolic model of Marinobacter hydrocarbonoclasticus ATCC 49840
Generated automatically from KEGG and MetaCyc with the SuBliMinaL Toolbox for the Path2Models project (PMID 24180668). The file also holds 1023 placeholder transport steps without genes, one for each metabolite, which are not listed.

The model has 1006 reactions, 1988 metabolites and 622 genes. Metabolites by compartment: intracellular 978, extracellular 977, biomass 33.
The model assigns no subsystems; reactions are grouped by the KEGG pathway of their KEGG reaction, so a group may be only a fragment of its pathway. Arrows are two-way because the pipeline did not curate directions.

Subsystems (reactions, genes):
- Purine metabolism: 75, 62
- Fatty acid biosynthesis: 44, 17
- Arginine and proline metabolism: 43, 41
- Pyrimidine metabolism: 42, 43
- Glycolysis / Gluconeogenesis: 37, 41
- Pyruvate metabolism: 36, 53
- Cysteine and methionine metabolism: 34, 26
- Fatty acid degradation: 31, 19
- Alanine, aspartate and glutamate metabolism: 31, 27
- Porphyrin and chlorophyll metabolism: 30, 25
- Valine, leucine and isoleucine degradation: 28, 29
- Phenylalanine, tyrosine and tryptophan biosynthesis: 28, 23
- Carbon fixation pathways in prokaryotes: 26, 50
- Nitrogen metabolism: 26, 27
- Citrate cycle (TCA cycle): 25, 33
- Glycine, serine and threonine metabolism: 24, 26
- Amino sugar and nucleotide sugar metabolism: 24, 20
- One carbon pool by folate: 24, 13
- Valine, leucine and isoleucine biosynthesis: 24, 18
- Folate biosynthesis: 24, 15
- Butanoate metabolism: 23, 38
- Aminoacyl-tRNA biosynthesis: 23, 26
- Methane metabolism: 22, 27
- Glyoxylate and dicarboxylate metabolism: 22, 26
- Ubiquinone and other terpenoid-quinone biosynthesis: 22, 13
- Reactions with no subsystem: 21, 37
- Glycerophospholipid metabolism: 21, 21
- Propanoate metabolism: 20, 26
- Fatty acid elongation: 20, 17
- Pantothenate and CoA biosynthesis: 19, 21
- Carbon fixation in photosynthetic organisms: 18, 18
- Pentose phosphate pathway: 17, 15
- Starch and sucrose metabolism: 16, 14
- Glutathione metabolism: 16, 16
- Terpenoid backbone biosynthesis: 16, 15
- Biotin metabolism: 16, 13
- Lysine biosynthesis: 15, 16
- Lipopolysaccharide biosynthesis: 15, 14
- Nicotinate and nicotinamide metabolism: 15, 14
- Peptidoglycan biosynthesis: 14, 10
- Biosynthesis of unsaturated fatty acids: 12, 15
- Sulfur metabolism: 12, 10
- Geraniol degradation: 12, 12
- Benzoate degradation: 11, 19
- Phenylalanine metabolism: 11, 14
- Fluorobenzoate degradation: 11, 6
- Vitamin B6 metabolism: 11, 7
- Xylene degradation: 10, 5
- Chlorocyclohexane and chlorobenzene degradation: 10, 4
- Riboflavin metabolism: 10, 7
- Fructose and mannose metabolism: 9, 7
- Galactose metabolism: 9, 6
- Histidine metabolism: 9, 10
- Selenocompound metabolism: 9, 9
- Thiamine metabolism: 9, 8
- beta-Alanine metabolism: 8, 9
- Chloroalkane and chloroalkene degradation: 8, 6
- Taurine and hypotaurine metabolism: 7, 12
- Tyrosine metabolism: 7, 7
- Streptomycin biosynthesis: 7, 10
- Inositol phosphate metabolism: 6, 4
- Lysine degradation: 6, 14
- Tryptophan metabolism: 6, 15
- Cyanoamino acid metabolism: 6, 5
- D-Glutamine and D-glutamate metabolism: 6, 10
- Glycerolipid metabolism: 5, 8
- C5-Branched dibasic acid metabolism: 5, 11
- Ether lipid metabolism: 5, 2
- Aminobenzoate degradation: 4, 9
- Polyketide sugar unit biosynthesis: 4, 6
- Arachidonic acid metabolism: 4, 4
- Toluene degradation: 4, 3
- Lipoic acid metabolism: 4, 2
- Pentose and glucuronate interconversions: 3, 3
- Synthesis and degradation of ketone bodies: 3, 7
- Glucosinolate biosynthesis: 3, 4
- Styrene degradation: 3, 5
- Caprolactam degradation: 3, 5
- Phosphonate and phosphinate metabolism: 3, 3
- Nitrotoluene degradation: 3, 1
- Phenylpropanoid biosynthesis: 3, 1
- Isoquinoline alkaloid biosynthesis: 2, 3
- Tropane, piperidine and pyridine alkaloid biosynthesis: 2, 3
- D-Alanine metabolism: 2, 2
- alpha-Linolenic acid metabolism: 2, 1
- Naphthalene degradation: 2, 2
- Limonene and pinene degradation: 2, 4
- Retinol metabolism: 2, 2
- Ascorbate and aldarate metabolism: 1, 1
- Atrazine degradation: 1, 3
- Novobiocin biosynthesis: 1, 3
- Dioxin degradation: 1, 1
- Benzoxazinoid biosynthesis: 1, 1
- Butirosin and neomycin biosynthesis: 1, 1
- Biosynthesis of vancomycin group antibiotics: 1, 2
- Tetracycline biosynthesis: 1, 4
- Aflatoxin biosynthesis: 1, 4
- Linoleic acid metabolism: 1, 1
- Zeatin biosynthesis: 1, 1
- Biosynthesis of ansamycins: 1, 1

Biomass reaction BIOMASS_REACTION: glycine + L-tyrosine zwitterion + L-aspartate(1-) + L-lysinium(1+) + L-threonine zwitterion + L-isoleucine zwitterion + L-leucine zwitterion + L-valine zwitterion + L-argininium(1+) + L-asparagine zwitterion + glutamate(1-) + L-glutamine zwitterion + L-proline + L-histidine zwitterion + L-alanine zwitterion + L-serine + L-cysteine zwitterion + L-methionine zwitterion + L-phenylalanine + L-tryptophan zwitterion + AMP + GMP(3-) + CMP + UMP(2-) + dAMP + dGMP(2-) + dCMP(2-) + dTMP + glycogen + ATP => ADP + phosphate + biomass